Cardiolipin Biosynthesis CL(i-12:0/i-24:0/a-15:0/i-20:0)[rac] (PW623042)

Organism: Bos taurus
Category: Metabolic
Propagated by homology from PW519715

Summary
Cardiolipin (CL) is an important component of the inner mitochondrial membrane where it constitutes about 20% of the total lipid composition. It is essential for the optimal function of numerous enzymes that are involved in mitochondrial energy metabolism (Wikipedia). Cardiolipin biosynthesis occurs mainly in the mitochondria, but there also exists an alternative synthesis route for CDP-diacylglycerol that takes place in the endoplasmic reticulum. This second route may supplement this pathway. All membrane-localized enzymes are coloured dark green in the image. First, dihydroxyacetone phosphate (or glycerone phosphate) from glycolysis is used by the cytosolic enzyme glycerol-3-phosphate dehydrogenase [NAD(+)] to synthesize sn-glycerol 3-phosphate. Second, the mitochondrial outer membrane enzyme glycerol-3-phosphate acyltransferase esterifies an acyl-group to the sn-1 position of sn-glycerol 3-phosphate to form 1-acyl-sn-glycerol 3-phosphate (lysophosphatidic acid or LPA). Third, the enzyme 1-acyl-sn-glycerol-3-phosphate acyltransferase converts LPA into phosphatidic acid (PA or 1,2-diacyl-sn-glycerol 3-phosphate) by esterifying an acyl-group to the sn-2 position of the glycerol backbone. PA is then transferred to the inner mitochondrial membrane to continue cardiolipin synthesis. Fourth, magnesium-dependent phosphatidate cytidylyltransferase catalyzes the conversion of PA into CDP-diacylglycerol. Fifth, CDP-diacylglycerol--glycerol-3-phosphate 3-phosphatidyltransferase synthesizes phosphatidylglycerophosphate (PGP). Sixth, phosphatidylglycerophosphatase and protein-tyrosine phosphatase dephosphorylates PGP to form phosphatidylglycerol (PG). Last, cardiolipin synthase catalyzes the synthesis of cardiolipin by transferring a phosphatidyl group from a second CDP-diacylglycerol to PG. It requires a divalent metal cation cofactor.

Proteins
Glycerol-3-phosphate dehydrogenase [NAD(+)], cytoplasmic (GPD1, Q5EA88); Glycerol-3-phosphate dehydrogenase [NAD(+)], cytoplasmic (GPD1, Q2HJE6); Phosphatidate cytidylyltransferase 2 (CDS2, A0JNC1); CDP-diacylglycerol--glycerol-3-phosphate 3-phosphatidyltransferase, mitochondrial (PGS1, Q2KJ28); Glycerol-3-phosphate acyltransferase; 1-Acyl-sn-glycerol-3-phosphate acyltransferase epsilon; Phosphatidylglycerophosphatase and protein-tyrosine phosphatase 1; Cardiolipin synthase

Genes in the diagram
GPAM, AGPAT4, PTPMT1, CRLS1

Metabolites
CDP-DG(a-15:0/i-20:0); CDP-DG(i-12:0/i-24:0); Coenzyme A; Cytidine monophosphate; Cytidine triphosphate; Dihydroxyacetone phosphate; Glycerol 3-phosphate; Hydrogen Ion; Isododecanoyl-CoA; Isotetracosanoyl-CoA; LysoPA(i-12:0/0:0); NAD; NADH; PA(i-12:0/i-24:0); PG(16:0/16:0); PGP(i-12:0/i-24:0); Phosphate; Pyrophosphate; Water

Reactions among these elements
1. Dihydroxyacetone phosphate + NADH => Glycerol 3-phosphate + NAD; enzyme: Glycerol-3-phosphate dehydrogenase [NAD(+)], cytoplasmic (GPD1)
2. Isododecanoyl-CoA + Glycerol 3-phosphate => Coenzyme A + LysoPA(i-12:0/0:0); enzyme: Glycerol-3-phosphate acyltransferase
3. LysoPA(i-12:0/0:0) + Isotetracosanoyl-CoA => PA(i-12:0/i-24:0) + Coenzyme A; enzyme: 1-Acyl-sn-glycerol-3-phosphate acyltransferase epsilon
4. Cytidine triphosphate + PA(i-12:0/i-24:0) => Pyrophosphate + CDP-DG(i-12:0/i-24:0); enzyme: Phosphatidate cytidylyltransferase 2
5. CDP-DG(i-12:0/i-24:0) + Glycerol 3-phosphate => PGP(i-12:0/i-24:0) + Cytidine monophosphate; enzyme: CDP-diacylglycerol--glycerol-3-phosphate 3-phosphatidyltransferase, mitochondrial